Arginine and proline metabolism in Finegoldia magna ATCC 29328
Subsystem of KBase model GCF_000010185.1, a genome-scale metabolic model of Finegoldia magna ATCC 29328. It holds 12 reactions and 5 genes.
The model file names no subsystems; reactions are grouped by the subsystem or pathway that their identifiers have in BiGG, VMH, KEGG or MetaCyc, so a group may be only a fragment of its pathway.

1. L-glutamate 5-semialdehyde dehydratase (spontaneous)
   L-Glutamate5-semialdehyde -> H2O + H+ + 1-Pyrroline-5-carboxylate  (cytosol)
   KEGG R03314

2. Spermidine acetyltransferase (N8), EC 2.3.1.57
   Acetyl-CoA + Spermidine -> CoA + H+ + N8-Acetylspermidine  (cytosol)
   Genes: FMG_RS00455

3. L-Arginine iminohydrolase, EC 3.5.3.6
   H2O + L-Arginine <-> NH3 + Citrulline  (cytosol)
   Genes: FMG_RS02405
   KEGG R00552

4. L-arginine carboxy-lyase (agmatine-forming), EC 4.1.1.19
   L-Arginine + H+ -> CO2 + Agmatine  (cytosol)
   Genes: FMG_RS06705
   KEGG R00566

5. 4-Aminobutyraldehyde:NAD+ oxidoreductase, EC 1.2.1.3
   H2O + NADP + 4-Aminobutanal -> NADPH + 2 H+ + GABA  (cytosol)
   Genes: FMG_RS06985
   KEGG R01986

6. 4-aminobutanal:NAD+ 1-oxidoreductase, EC 1.2.1.-, 1.2.1.19, 1.2.1.3
   H2O + NAD + 4-Aminobutanal <-> NADH + 2 H+ + GABA  (cytosol)
   Genes: FMG_RS06985
   KEGG R02549

7. L-Ornithine:2-oxo-acid aminotransferase, EC 2.6.1.13
   L-Glutamate + L-Glutamate5-semialdehyde -> 2-Oxoglutarate + Ornithine  (cytosol)
   KEGG R00667

8. Carbamoyl-phosphate:L-ornithine carbamoyltransferase, EC 2.1.3.3
   Ornithine + Carbamoylphosphate -> Phosphate + H+ + Citrulline  (cytosol)
   Genes: FMG_RS02410
   KEGG R01398

9. L-1-Pyrroline-3-hydroxy-5-carboxylate:NAD+ oxidoreductase, EC 1.5.1.12
   NADH + H+ + 4-Hydroxy-L-glutamate -> 2 H2O + NAD + 3-Hydroxy-L-1-pyrroline-5-carboxylate  (cytosol)
   KEGG R04444

10. trans-4-Hydroxy-L-proline:NAD+ 5-oxidoreductase, EC 1.5.1.2
   NADH + 2 H+ + 3-Hydroxy-L-1-pyrroline-5-carboxylate -> NAD + trans-4-Hydroxy-L-proline  (cytosol)
   KEGG R03291

11. L-Proline,2-oxoglutarate:oxygen oxidoreductase (4-hydroxylating), EC 1.14.11.2, 1.14.11.57
   CO2 + Succinate + trans-4-Hydroxy-L-proline -> O2 + 2-Oxoglutarate + L-Proline  (cytosol)
   KEGG R01252

12. putrescine:2-oxoglutarate aminotransferase, EC 2.6.1.29, 2.6.1.82
   L-Glutamate + 4-Aminobutanal -> 2-Oxoglutarate + Putrescine  (cytosol)
   KEGG R01155

Genes: FMG_RS00455, FMG_RS02405, FMG_RS06705, FMG_RS06985, FMG_RS02410